BGN4_eu (carrascomj/mmodes): Cofactor and Prosthetic Group Biosynthesis
Organism: Bifidobacterium bifidum BGN4
63 reactions and 42 genes.
The model file names no subsystems; reactions are grouped by the subsystem or pathway that their identifiers have in BiGG, VMH, KEGG or MetaCyc, so a group may be only a fragment of its pathway.

1. acyl-carrier protein synthase (ACPS1), EC 2.7.8.7
   apoprotein + CoA → acyl carrier protein + H+ + adenosine 3',5'-bismonophosphate(4-)  (cytosol)
   Genes: 484020.6.peg.1639

2. 4-amino-4-deoxychorismate synthase (ADCS), EC 2.6.1.85
   chorismate + L-glutamine → 4-amino-4-deoxychorismate + L-glutamate(1-)  (cytosol)
   Genes: 484020.6.peg.714 or 484020.6.peg.85

3. 4-aminobenzoate synthase (ADCL), EC 4.1.3.38
   4-amino-4-deoxychorismate → 4-Aminobenzoate + H+ + pyruvate  (cytosol)
   Genes: 484020.6.peg.715

4. dihydropteroate synthase (DHPS2), EC 2.5.1.15
   4-Aminobenzoate + 6-hydroxymethyl-dihydropterin pyrophosphate → Dihydropteroate + Diphosphate  (cytosol)
   Genes: 484020.6.peg.1405

5. dihydrofolate synthase (DHFS), EC 6.3.2.12
   ATP + Dihydropteroate + L-glutamate(1-) → ADP + 7,8-Dihydrofolate + H+ + phosphate  (cytosol)
   Genes: 484020.6.peg.566 and 484020.6.peg.566

6. dihydrofolate reductase (DHFR), EC 1.5.1.3
   7,8-Dihydrofolate + H+ + NADPH ⇌ NADP+ + 5,6,7,8-Tetrahydrofolate  (cytosol)
   Genes: 484020.6.peg.1478

7. 1-deoxy-D-xylulose 5-phosphate synthase (DXPS), EC 4.1.3.37
   Glyceraldehyde 3-phosphate + H+ + pyruvate → CO2 + 1-deoxy-D-xylulose 5-phosphate  (cytosol)
   Genes: 484020.6.peg.1333

8. thiazole phosphate synthesis (THZPSN)
   ATP + L-cysteine + 1-deoxy-D-xylulose 5-phosphate + L-tyrosine → 4-Hydroxy-benzyl alcohol + 4-Methyl-5-(2-phosphoethyl)-thiazole + L-alanine + AMP + CO2 + H2O + H+ + Diphosphate  (cytosol)
   Genes: 484020.6.peg.434 and 484020.6.peg.1797 and 484020.6.peg.597 and 484020.6.peg.1796

9. thiamine-phosphate diphosphorylase (TMPPP), EC 2.5.1.3
   2-Methyl-4-amino-5-hydroxymethylpyrimidine diphosphate + 4-Methyl-5-(2-phosphoethyl)-thiazole + H+ → Diphosphate + Thiamin monophosphate  (cytosol)
   Genes: 484020.6.peg.465

10. thiamine-phosphate kinase (TMPK), EC 2.7.4.16
   ATP + Thiamin monophosphate → ADP + Thiamine diphosphate  (cytosol)

11. Glutamyl-tRNA synthetase (GLUTRS), EC 6.1.1.17
   ATP + L-glutamate(1-) + tRNA (Glu) → AMP + L-Glutamyl-tRNA(Glu) + Diphosphate  (cytosol)
   Genes: 484020.6.peg.194

12. O-Phospho-4-hydroxy-L-threonine:2-oxoglutarate aminotransferase (OHPBAT), EC 2.6.1.52
   L-glutamate(1-) + 2-Oxo-3-hydroxy-4-phosphobutanoate ⇌ 2-Oxoglutarate + O-Phospho-4-hydroxy-L-threonine  (cytosol)
   Genes: 484020.6.peg.1484

13. 4-Hydroxy-L-threonine synthase (4HTHRS), EC 4.2.3.1
   H2O + O-Phospho-4-hydroxy-L-threonine → 4-Hydroxy-L-threonine + phosphate  (cytosol)
   Genes: 484020.6.peg.1075

14. 4-amino-2-methyl-5-phosphomethylpyrimidine synthetase (AMPMS2)
   5-amino-1-(5-phospho-D-ribosyl)imidazole + H2O + NAD+ → 4-Amino-2-methyl-5-phosphomethylpyrimidine + 2 Formate + 3 H+ + NADH  (cytosol)

15. phosphomethylpyrimidine kinase (PMPK), EC 2.7.4.7
   4-Amino-2-methyl-5-phosphomethylpyrimidine + ATP → 2-Methyl-4-amino-5-hydroxymethylpyrimidine diphosphate + ADP  (cytosol)
   Genes: 484020.6.peg.462

16. L-aspartate oxidase (ASPO5), EC 1.4.3.16
   L-aspartate(1-) + Fumarate → H+ + Iminoaspartate + Succinate  (cytosol)

17. quinolinate synthase (QULNS), EC 4.1.99.-
   Dihydroxyacetone phosphate + Iminoaspartate → 2 H2O + phosphate + quinolinate(2-)  (cytosol)
   Genes: 484020.6.peg.594

18. nicotinate-nucleotide diphosphorylase (carboxylating) (NNDPR), EC 2.4.2.19
   2 H+ + 5-Phospho-alpha-D-ribose 1-diphosphate + quinolinate(2-) → CO2 + Nicotinate D-ribonucleotide + Diphosphate  (cytosol)
   Genes: 484020.6.peg.596

19. Nicotinate-nucleotide dimethylbenzimidazole phosphoribosyltransferase (NNDMBRT), EC 2.4.2.21
   5,6-Dimethylbenzimidazole + Nicotinate D-ribonucleotide → N1-(5-Phospho-alpha-D-ribosyl)-5,6-dimethylbenzimidazole + H+ + Nicotinate  (cytosol)

20. alpha-ribazole 5-phosphate phosphatase (RZ5PP), EC 3.1.3.-
   N1-(5-Phospho-alpha-D-ribosyl)-5,6-dimethylbenzimidazole + H2O → phosphate + N1-(alpha-D-ribosyl)-5,6-dimethylbenzimidazole  (cytosol)

21. Adenosylcobalamin 5-phosphate synthase (ADOCBLS), EC 3.1.3.73
   Adenosine-GDP-cobinamide + N1-(alpha-D-ribosyl)-5,6-dimethylbenzimidazole → Adenosylcobalamin + GMP + H+  (cytosol)

22. L-aspartate oxidase (ASPO6), EC 1.4.3.16
   L-aspartate(1-) + O2 → Hydrogen peroxide + H+ + Iminoaspartate  (cytosol)
   Genes: 484020.6.peg.595

23. Cobinamide adenyltransferase (CBIAT), EC 2.5.1.17
   ATP + Cobinamide + H+ ⇌ Adenosyl cobinamide + triphosphate(5-)  (cytosol)

24. Adenosyl cobinamide kinase (ADOCBIK), EC 2.7.1.156
   Adenosyl cobinamide + ATP → Adenosyl cobinamide phosphate + ADP + H+  (cytosol)

25. Adenosyl cobinamide phosphate guanyltransferase (ACBIPGT), EC 2.7.1.156
   Adenosyl cobinamide phosphate + GTP + H+ → Adenosine-GDP-cobinamide + Diphosphate  (cytosol)

26. Chorismate pyruvate lyase (CHRPL), EC 4.1.3.40
   chorismate → 4-hydroxybenzoate + pyruvate  (cytosol)

27. Hydroxybenzoate octaprenyltransferase (HBZOPT), EC 2.5.1.39
   4-hydroxybenzoate + all-trans-Octaprenyl diphosphate → 3-Octaprenyl-4-hydroxybenzoate + Diphosphate  (cytosol)

28. Octaprenyl-hydroxybenzoate decarboxylase (OPHBDC), EC 4.1.1.-
   3-Octaprenyl-4-hydroxybenzoate + H+ → 2-Octaprenylphenol + CO2  (cytosol)

29. 2-Octaprenylphenol hydroxylase (anaerobic) (OPHHX3)
   2-Octaprenylphenol + 2 ATP + 3 H2O + NAD+ → 2-Octaprenyl-6-hydroxyphenol + 2 ADP + 3 H+ + NADH + 2 phosphate  (cytosol)

30. 2-octaprenyl-6-hydroxyphenol methylase (OHPHM), EC 2.1.1.222, 2.1.1.64
   2-Octaprenyl-6-hydroxyphenol + S-Adenosyl-L-methionine → 2-Octaprenyl-6-methoxyphenol + S-Adenosyl-L-homocysteine + H+  (cytosol)

31. 2-octaprenyl-6-methoxyphenol hydroxylase (anaerobic) (OMPHHX3), EC 1.14.13.-
   2-Octaprenyl-6-methoxyphenol + 2 ATP + 3 H2O + NAD+ → 2-Octaprenyl-6-methoxy-1,4-benzoquinol + 2 ADP + 3 H+ + NADH + 2 phosphate  (cytosol)

32. 2-Octaprenyl-6-methoxy-benzoquinol methylase (OMBZLM), EC 2.1.1.201
   2-Octaprenyl-6-methoxy-1,4-benzoquinol + S-Adenosyl-L-methionine → 2-Octaprenyl-3-methyl-6-methoxy- 1,4-benzoquinol + S-Adenosyl-L-homocysteine + H+  (cytosol)

33. 2-Octaprenyl-3-methyl-6-methoxy-1,4-benzoquinol hydroxylase (anaerobic) (OMMBLHX3), EC 1.14.13.-
   2-Octaprenyl-3-methyl-6-methoxy- 1,4-benzoquinol + 2 ATP + 3 H2O + NAD+ → 2-Octaprenyl-3-methyl-5-hydroxy-6-methoxy-1,4-benzoquinol + 2 ADP + 3 H+ + NADH + 2 phosphate  (cytosol)

34. 3-Dimethylubiquinonol 3-methyltransferase (DMQMT), EC 2.1.1.64
   2-Octaprenyl-3-methyl-5-hydroxy-6-methoxy-1,4-benzoquinol + S-Adenosyl-L-methionine → S-Adenosyl-L-homocysteine + H+ + Ubiquinol-8  (cytosol)

35. 1,4-dihydroxy-2-naphthoate octaprenyltransferase (DHNAOT4), EC 2.5.1.74
   1,4-Dihydroxy-2-naphthoate + H+ + all-trans-Octaprenyl diphosphate → 2-Demethylmenaquinol 8 + CO2 + Diphosphate  (cytosol)
   Genes: 484020.6.peg.1490

36. dephospho-CoA kinase (DPCOAK), EC 2.7.1.24
   ATP + Dephospho-CoA → ADP + CoA + H+  (cytosol)
   Genes: 484020.6.peg.752

37. Erythrose 4-phosphate dehydrogenase (E4PD), EC 1.2.1.72
   D-Erythrose 4-phosphate + H2O + NAD+ ⇌ 4-Phospho-D-erythronate + 2 H+ + NADH  (cytosol)
   Genes: 484020.6.peg.581

38. GTP cyclohydrolase I (GTPCI), EC 3.5.4.16
   GTP + H2O → 7,8-dihydroneopterin 3'-triphosphate(4-) + Formate + H+  (cytosol)
   Genes: 484020.6.peg.1440

39. GTP diphosphokinase (GTPDPK), EC 2.7.6.5
   ATP + GTP → AMP + Guanosine 3-diphosphate 5-triphosphate + H+  (cytosol)
   Genes: 484020.6.peg.1246 or 484020.6.peg.1280

40. hydroxyethylthiazole kinase (HETZK), EC 2.7.1.50
   4-Methyl-5-(2-hydroxyethyl)-thiazole + ATP → 4-Methyl-5-(2-phosphoethyl)-thiazole + ADP + H+  (cytosol)
   Genes: 484020.6.peg.466

41. hydroxymethylpyrimidine kinase (ATP) (HMPK1), EC 2.7.1.49
   4-Amino-5-hydroxymethyl-2-methylpyrimidine + ATP → 4-Amino-2-methyl-5-phosphomethylpyrimidine + ADP + H+  (cytosol)
   Genes: 484020.6.peg.462

42. 6-hydroxymethyl-dihydropterin pyrophosphokinase (HPPK2), EC 2.7.6.3
   6-hydroxymethyl dihydropterin + ATP → 6-hydroxymethyl-dihydropterin pyrophosphate + AMP + H+  (cytosol)
   Genes: 484020.6.peg.1404

43. 2-C-methyl-D-erythritol 4-phosphate cytidylyltransferase (MEPCT), EC 2.7.7.60
   2-C-methyl-D-erythritol 4-phosphate + CTP + H+ → 4-(cytidine 5-diphospho)-2-C-methyl-D-erythritol + Diphosphate  (cytosol)
   Genes: 484020.6.peg.707 or 484020.6.peg.1618

44. 4-(cytidine 5-diphospho)-2-C-methyl-D-erythritol kinase (CDPMEK), EC 2.7.1.148
   4-(cytidine 5-diphospho)-2-C-methyl-D-erythritol + ATP → 2-phospho-4-(cytidine 5-diphospho)-2-C-methyl-D-erythritol + ADP + H+  (cytosol)
   Genes: 484020.6.peg.1860

45. 2-C-methyl-D-erythritol 2,4-cyclodiphosphate synthase (MECDPS), EC 4.6.1.12
   2-phospho-4-(cytidine 5-diphospho)-2-C-methyl-D-erythritol → 2-C-methyl-D-erythritol 2,4-cyclodiphosphate + CMP  (cytosol)
   Genes: 484020.6.peg.745

46. 2C-methyl-D-erythritol 2,4 cyclodiphosphate dehydratase (MECDPDH2), EC 1.17.7.1
   2-C-methyl-D-erythritol 2,4-cyclodiphosphate + NADH → 1-hydroxy-2-methyl-2-(E)-butenyl 4-diphosphate + H2O + NAD+  (cytosol)
   Genes: 484020.6.peg.492

47. 1-hydroxy-2-methyl-2-(E)-butenyl 4-diphosphate reductase (dmpp) (DMPPS), EC 1.17.1.2
   1-hydroxy-2-methyl-2-(E)-butenyl 4-diphosphate + H+ + NADH → Dimethylallyl diphosphate + H2O + NAD+  (cytosol)
   Genes: 484020.6.peg.578

48. dimethylallyltranstransferase (DMATT), EC 2.5.1.1
   Dimethylallyl diphosphate + Isopentenyl diphosphate → Geranyl diphosphate + Diphosphate  (cytosol)
   Genes: 484020.6.peg.1261

49. geranyltranstransferase (GRTT), EC 2.5.1.10
   Geranyl diphosphate + Isopentenyl diphosphate → Farnesyl diphosphate + Diphosphate  (cytosol)
   Genes: 484020.6.peg.1261

50. Undecaprenyl diphosphate synthase (UDCPDPS), EC 2.5.1.31
   Farnesyl diphosphate + 8 Isopentenyl diphosphate → 8 Diphosphate + Undecaprenyl diphosphate  (cytosol)

51. 1-hydroxy-2-methyl-2-(E)-butenyl 4-diphosphate reductase (ipdp) (IPDPS), EC 1.17.1.2
   1-hydroxy-2-methyl-2-(E)-butenyl 4-diphosphate + H+ + NADH → H2O + Isopentenyl diphosphate + NAD+  (cytosol)
   Genes: 484020.6.peg.578

52. NAD kinase (NADK), EC 2.7.1.23
   ATP + NAD+ → ADP + H+ + NADP+  (cytosol)
   Genes: 484020.6.peg.1082

53. NAD synthase (nh3) (NADS1), EC 6.3.1.5
   ATP + Deamino-NAD+ + Ammonium → AMP + H+ + NAD+ + Diphosphate  (cytosol)
   Genes: 484020.6.peg.1189

54. nicotinamidase (NNAM), EC 3.5.1.19
   H2O + Nicotinamide → Nicotinate + Ammonium  (cytosol)
   Genes: 484020.6.peg.801

55. pantothenate kinase (PNTK), EC 2.7.1.33
   ATP + (R)-Pantothenate → D-4'-Phosphopantothenate + ADP + H+  (cytosol)
   Genes: 484020.6.peg.1354

56. phosphopantothenoylcysteine decarboxylase (PPCDC), EC 4.1.1.36
   N-((R)-4-Phosphopantothenoyl)-L-cysteine + H+ → CO2 + Pantetheine 4'-phosphate  (cytosol)

57. pyridoxamine kinase (PYDAMK), EC 4.2.3.12
   ATP + Pyridoxamine → ADP + H+ + Pyridoxamine 5'-phosphate  (cytosol)
   Genes: 484020.6.peg.1167

58. pyridoxal kinase (PYDXK), EC 1.4.3.6
   ATP + Pyridoxal → ADP + H+ + Pyridoxal 5'-phosphate  (cytosol)
   Genes: 484020.6.peg.1167

59. pyridoxine kinase (PYDXNK), EC 3.4.2.1
   ATP + Pyridoxine → ADP + H+ + Pyridoxine 5'-phosphate  (cytosol)
   Genes: 484020.6.peg.1167

60. riboflavin kinase (RBFK), EC 2.7.1.26
   ATP + Riboflavin → ADP + FMN + H+  (cytosol)
   Genes: 484020.6.peg.1521 and 484020.6.peg.1521

61. FMN adenylyltransferase (FMNAT), EC 2.7.7.2
   ATP + FMN + H+ → FAD + Diphosphate  (cytosol)
   Genes: 484020.6.peg.1521 and 484020.6.peg.1521

62. FMN reductase (FMNRx2), EC 1.5.1.29
   FMN + H+ + NADPH → Reduced FMN + NADP+  (cytosol)
   Genes: 484020.6.peg.1834

63. thiamine kinase (TMK), EC 2.7.1.89
   ATP + Thiamin → ADP + H+ + Thiamin monophosphate  (cytosol)

Genes: 484020.6.peg.1075, 484020.6.peg.1639, 484020.6.peg.715, 484020.6.peg.714, 484020.6.peg.85, 484020.6.peg.595, 484020.6.peg.1860, 484020.6.peg.1478, 484020.6.peg.566, 484020.6.peg.1490, 484020.6.peg.1405, 484020.6.peg.1261, 484020.6.peg.578, 484020.6.peg.752, 484020.6.peg.1333, 484020.6.peg.581, 484020.6.peg.1521, 484020.6.peg.1834, 484020.6.peg.194, 484020.6.peg.1440, 484020.6.peg.1246, 484020.6.peg.1280, 484020.6.peg.466, 484020.6.peg.462, 484020.6.peg.1404, 484020.6.peg.492, 484020.6.peg.745, 484020.6.peg.707, 484020.6.peg.1618, 484020.6.peg.1082, 484020.6.peg.1189, 484020.6.peg.801, 484020.6.peg.596, 484020.6.peg.1484, 484020.6.peg.1354, 484020.6.peg.1167, 484020.6.peg.594, 484020.6.peg.434, 484020.6.peg.1797, 484020.6.peg.597, 484020.6.peg.1796, 484020.6.peg.465